Mergem of Mus musculus translated to metanetx (mergem v1.1.0) (natJimenez/eukaryo_methods): Nucleotide Salvage Pathway
Organism: an organism or community that the file does not name
80 reactions and 98 genes.
The model file names no subsystems; reactions are grouped by the subsystem or pathway that their identifiers have in BiGG, VMH, KEGG or MetaCyc, so a group may be only a fragment of its pathway.

1. Adenylate cyclase, EC 4.6.1.1
   ATP => 3,5-Cyclic Adenosine Monophosphate + Diphosphate  (cytoplasm)
   Genes: (100768368) or (100767272) or (100770498) or (100773811) or (100756132) or (100764561) or (100768998) or (100751372) or (100765958)

2. 3',5'-cyclic-nucleotide phosphodiesterase, EC 3.1.4.17, 3.1.4.53
   3,5-Cyclic Adenosine Monophosphate + H2O => AMP + H+  (cytoplasm)
   Genes: (100774584) or (100774886) or (100759944) or (100689193) or (100760222) or (100770327) or (100774969) or (100754362) or (100762910) or (100775064) or (100751551) or (100759696) or (100750420) or (100753277) or (100756511) or (100755939)

3. Nucleoside triphosphate pyrophosphorylase (ditp), EC 3.6.1.-, 3.6.1.66
   Deoxyinosine-5'-Triphosphate + H2O => 2-Deoxyinosine 5-Phosphate + H+ + Diphosphate  (cytoplasm)
   Genes: 100768122

4. 5'-nucleotidase (dIMP)
   2-Deoxyinosine 5-Phosphate + H2O => Deoxyinosine + Orthophosphate  (cytoplasm)
   Genes: (100757075) or (100753496)

5. Purine-nucleoside phosphorylase (Deoxyinosine), EC 2.4.2.1, 2.4.2.4
   Deoxyinosine + Orthophosphate <=> 2-Deoxy-D-Ribose 1-Phosphate + Hypoxanthine  (cytoplasm)
   Genes: (100757729) or (100757729)

6. Thymidine phosphorylase, EC 2.4.2.2, 2.4.2.4
   Orthophosphate + Thymidine <=> 2-Deoxy-D-Ribose 1-Phosphate + Thymine  (cytoplasm)
   Genes: 100757152

7. Deoxyuridine phosphorylase, EC 2.4.2.1, 2.4.2.2, 2.4.2.3, 2.4.2.4
   Deoxyuridine + Orthophosphate <=> 2-Deoxy-D-Ribose 1-Phosphate + Uracil  (cytoplasm)
   Genes: (100757729) or (100757729) or (100758277)

8. Purine-nucleoside phosphorylase (Deoxyadenosine), EC 2.4.2.1
   2-Deoxyadenosine + Orthophosphate <=> 2-Deoxy-D-Ribose 1-Phosphate + Adenine  (cytoplasm)
   Genes: (100757729) or (100757729)

9. Purine-nucleoside phosphorylase (Deoxyguanosine), EC 2.4.2.1, 2.4.2.4
   Deoxyguanosine + Orthophosphate <=> 2-Deoxy-D-Ribose 1-Phosphate + Guanine  (cytoplasm)
   Genes: (100757729) or (100757729)

10. Guanine deaminase, EC 3.5.4.3
   Guanine + H2O + H+ => Ammonium + Xanthine  (cytoplasm)
   Genes: 100760443

11. Hypoxanthine dehydrogenase, EC 1.17.1.4
   H2O + Hypoxanthine + NAD+ <=> H+ + NADH + Xanthine  (cytoplasm)
   Genes: 100766626

12. Xanthine dehydrogenase, EC 1.17.1.4
   H2O + NAD+ + Xanthine => H+ + NADH + Urate  (cytoplasm)
   Genes: 100766626

13. Purine-nucleoside phosphorylase (Xanthosine), EC 2.4.2.-, 2.4.2.1
   Orthophosphate + Xanthosine <=> Alpha-D-Ribose 1-Phosphate + Xanthine  (cytoplasm)
   Genes: (100757729) or (100757729)

14. Pyrimidine-nucleoside phosphorylase (uracil), EC 2.4.2.2, 2.4.2.3
   Orthophosphate + Uridine <=> Alpha-D-Ribose 1-Phosphate + Uracil  (cytoplasm)
   Genes: (100752663) or (100758277)

15. Uracil phosphoribosyltransferase, EC 2.4.2.9
   5-Phospho-Alpha-D-Ribose 1-Diphosphate + Uracil => Diphosphate + Uridine-5'-Monophosphate  (cytoplasm)
   Genes: 100764380

16. UMP kinase, EC 2.7.4.14, 2.7.4.22, 2.7.4.4
   ATP + Uridine-5'-Monophosphate <=> ADP + Uridine Diphosphate  (cytoplasm)
   Genes: 100758717

17. Pyruvate kinase(2), EC 2.7.1.40
   H+ + Phosphoenolpyruvate + Uridine Diphosphate => Pyruvate + Uridine-5'-TrIphosphate  (cytoplasm)
   Genes: 100755461

18. Ribonucleoside triphosphate reductase  UTP, EC 1.17.4.2
   Reduced Thioredoxin + Uridine-5'-TrIphosphate <=> Deoxyuridine-5'-Triphosphate + H2O + Oxidized Thioredoxin  (cytoplasm)
   Genes: 100768429 and 100761591 and 100752542

19. Nucleoside-diphosphate kinase (ATP:dUDP), EC 2.7.4.6
   ATP + Deoxyuridine-5'-Diphosphate <=> ADP + Deoxyuridine-5'-Triphosphate  (cytoplasm)
   Genes: (100752009) or (100765914 and 100765627) or (100763307) or (100762945)

20. Ribonucleoside triphosphate reductase  ATP, EC 1.17.4.2
   Deoxyadenosine Triphosphate + H2O + Oxidized Thioredoxin => ATP + Reduced Thioredoxin  (cytoplasm)
   Genes: 100768429 and 100761591 and 100752542

21. Ribonucleoside triphosphate reductase  GTP, EC 1.17.4.2
   GTP + Reduced Thioredoxin <=> Deoxyguanosine-5'-Triphosphate + H2O + Oxidized Thioredoxin  (cytoplasm)
   Genes: 100768429 and 100761591 and 100752542

22. Nucleoside-diphosphate kinase (ATP:dGDP), EC 2.7.4.6
   ATP + Deoxyguanosine-5'-Diphosphate <=> ADP + Deoxyguanosine-5'-Triphosphate  (cytoplasm)
   Genes: (100752009) or (100765914 and 100765627) or (100763307) or (100762945)

23. Ribonucleoside triphosphate reductase  CTP, EC 1.17.4.2
   Cytidine-5'-Triphosphate + Reduced Thioredoxin <=> Deoxycytidine-5'-Triphosphate + H2O + Oxidized Thioredoxin  (cytoplasm)
   Genes: 100768429 and 100761591 and 100752542

24. Nucleoside-diphosphate kinase (ATP:dCDP), EC 2.7.4.6
   ATP + Deoxycytidine-5'-Diphosphate <=> ADP + Deoxycytidine-5'-Triphosphate  (cytoplasm)
   Genes: (100752009) or (100765914 and 100765627) or (100763307) or (100762945)

25. Ribonucleoside-diphosphate reductase (ADP), EC 1.17.4.1
   ADP + Reduced Thioredoxin => Deoxyadenosine Diphosphate + H2O + Oxidized Thioredoxin  (cytoplasm)
   Genes: (100761591 and 100752542) or (100768429)

26. Nucleoside-diphosphate kinase (ATP:dADP), EC 2.7.4.6
   ATP + Deoxyadenosine Diphosphate <=> ADP + Deoxyadenosine Triphosphate  (cytoplasm)
   Genes: (100752009) or (100765914 and 100765627) or (100763307) or (100762945)

27. Deoxyadenylate kinase, EC 2.7.4.11, 2.7.4.13, 2.7.4.3
   ATP + Deoxyadenosine Monophosphate <=> ADP + Deoxyadenosine Diphosphate  (cytoplasm)
   Genes: (100756723) or (100759346) or (100760489) or (100761703) or (100755987)

28. Ribonucleoside-diphosphate reductase (GDP), EC 1.17.4.1
   GDP + Reduced Thioredoxin => Deoxyguanosine-5'-Diphosphate + H2O + Oxidized Thioredoxin  (cytoplasm)
   Genes: (100761591 and 100752542) or (100768429)

29. Deoxyguanylate kinase (dGMP:ATP), EC 2.7.4.12, 2.7.4.13, 2.7.4.8
   ATP + Dgmp <=> ADP + Deoxyguanosine-5'-Diphosphate  (cytoplasm)
   Genes: 100770439

30. Ribonucleoside-diphosphate reductase (CDP), EC 1.17.4.1
   Cytidine-5'-DIphosphate + Reduced Thioredoxin => Deoxycytidine-5'-Diphosphate + H2O + Oxidized Thioredoxin  (cytoplasm)
   Genes: (100761591 and 100752542) or (100768429)

31. Cytidylate kinase (dCMP), EC 2.7.4.13, 2.7.4.14, 2.7.4.25
   ATP + Deoxycytidylic Acid <=> ADP + Deoxycytidine-5'-Diphosphate  (cytoplasm)
   Genes: 100758717

32. Ribonucleoside-diphosphate reductase (UDP), EC 1.17.4.1
   Reduced Thioredoxin + Uridine Diphosphate => Deoxyuridine-5'-Diphosphate + H2O + Oxidized Thioredoxin  (cytoplasm)
   Genes: (100761591 and 100752542) or (100768429)

33. Nucleoside-diphosphate kinase (ATP:UDP), EC 2.7.4.6
   ATP + Uridine Diphosphate <=> ADP + Uridine-5'-TrIphosphate  (cytoplasm)
   Genes: (100752009) or (100765914 and 100765627) or (100763307) or (100762945)

34. RE2954
   Deoxythymidine-5'-Diphosphate + H+ + Phosphoenolpyruvate <=> Deoxythymidine-5'-Triphosphate + Pyruvate  (cytoplasm)
   Genes: 100751347

35. Nucleoside-diphosphate kinase (ATP:dTDP), EC 2.7.4.6
   ATP + Deoxythymidine-5'-Diphosphate <=> ADP + Deoxythymidine-5'-Triphosphate  (cytoplasm)
   Genes: (100752009) or (100765914 and 100765627) or (100763307) or (100762945)

36. 5'-nucleotidase (UMP), EC 3.1.3.5
   H2O + Uridine-5'-Monophosphate => Orthophosphate + Uridine  (cytoplasm)
   Genes: 100768928

37. Uridine kinase  ATPUridine, EC 2.7.1.213, 2.7.1.48
   ATP + Uridine => ADP + H+ + Uridine-5'-Monophosphate  (cytoplasm)
   Genes: (100760992) or (100754740) or (100763963)

38. Uridine kinase (GTP:Uridine), EC 2.7.1.48
   GTP + Uridine => GDP + H+ + Uridine-5'-Monophosphate  (cytoplasm)
   Genes: (100754740) or (100760992) or (100763963)

39. Adentylate kinase (GTP), EC 2.7.4.10, 2.7.4.4
   AMP + GTP <=> ADP + GDP  (cytoplasm)
   Genes: 100761703

40. Pyruvate kinase(3), EC 2.7.1.40
   GDP + H+ + Phosphoenolpyruvate => GTP + Pyruvate  (cytoplasm)
   Genes: 100755461

41. Guanylate cyclase, EC 4.6.1.1, 4.6.1.2
   GTP => 3,5-Cyclic Guanosine Monophosphate + Diphosphate  (cytoplasm)
   Genes: (100772822 and 100769238) or (100772356) or (100755503) or (100757969) or (100752423) or (100754759) or (100768699 and 100772822)

42. 3',5'-cyclic-nucleotide phosphodiesterase, EC 3.1.4.17, 3.1.4.35
   3,5-Cyclic Guanosine Monophosphate + H2O => Guanosine-5'-Monophosphate + H+  (cytoplasm)
   Genes: (100774584) or (100752813) or (100765436) or (100756511) or (100762910) or (100755315) or (100751551) or (100775064) or (100774969) or (100750420) or (100689193) or (100766007 and 100762641 and 100764811 and 100762580 and 100752813)

43. Guanylate kinase (GMP:ATP), EC 2.7.4.8
   ATP + Guanosine-5'-Monophosphate <=> ADP + GDP  (cytoplasm)
   Genes: 100770439

44. Nucleoside-diphosphate kinase (ATP:GDP), EC 2.7.4.6
   ATP + GDP <=> ADP + GTP  (cytoplasm)
   Genes: (100752009) or (100765914 and 100765627) or (100763307) or (100762945)

45. Nucleoside triphosphate pyrophosphorylase (gtp), EC 3.6.1.-, 3.6.1.8, 3.6.1.9
   GTP + H2O => Guanosine-5'-Monophosphate + H+ + Diphosphate  (cytoplasm)
   Genes: 100768122

46. 5'-nucleotidase (GMP), EC 3.1.3.5
   Guanosine-5'-Monophosphate + H2O => Guanosine + Orthophosphate  (cytoplasm)
   Genes: (100765193) or (100772070) or (100768928) or (100759374) or (100755966)

47. Purine-nucleoside phosphorylase (Guanosine), EC 2.4.2.1, 2.4.2.15
   Guanosine + Orthophosphate <=> Guanine + Alpha-D-Ribose 1-Phosphate  (cytoplasm)
   Genes: (100757729) or (100757729)

48. Purine-nucleoside phosphorylase (Adenosine), EC 2.4.2.1
   Adenosine + Orthophosphate <=> Adenine + Alpha-D-Ribose 1-Phosphate  (cytoplasm)
   Genes: (100757729) or (100757729)

49. Adenine phosphoribosyltransferase, EC 2.4.2.7, 2.4.2.8
   Adenine + 5-Phospho-Alpha-D-Ribose 1-Diphosphate => AMP + Diphosphate  (cytoplasm)
   Genes: 100765665

50. Purine-nucleoside phosphorylase (Inosine), EC 2.4.2.1, 2.4.2.15
   Inosine + Orthophosphate <=> Hypoxanthine + Alpha-D-Ribose 1-Phosphate  (cytoplasm)
   Genes: (100757729) or (100757729)

51. Hypoxanthine phosphoribosyltransferase (Hypoxanthine), EC 2.4.2.8
   Hypoxanthine + 5-Phospho-Alpha-D-Ribose 1-Diphosphate => Inosine-5'-Monophosphate + Diphosphate  (cytoplasm)
   Genes: 100769768

52. 5'-nucleotidase (IMP), EC 3.1.3.5, 3.1.3.99
   H2O + Inosine-5'-Monophosphate => Inosine + Orthophosphate  (cytoplasm)
   Genes: (100765193) or (100755966) or (100772070) or (100768928) or (100759374)

53. Guanine phosphoribosyltransferase, EC 2.4.2.22, 2.4.2.7, 2.4.2.8
   Guanine + 5-Phospho-Alpha-D-Ribose 1-Diphosphate => Guanosine-5'-Monophosphate + Diphosphate  (cytoplasm)
   Genes: 100769768

54. Cytidine kinase (GTP), EC 2.7.1.213, 2.7.1.48
   Cytidine + GTP => Cytidine 5'-Monophosphate + GDP + H+  (cytoplasm)
   Genes: (100772950) or (100752057) or (100768603) or (100751771) or (100763881)

55. 5'-nucleotidase (CMP), EC 3.1.3.5, 3.1.3.91
   Cytidine 5'-Monophosphate + H2O => Cytidine + Orthophosphate  (cytoplasm)
   Genes: (100768928) or (100765193) or (100772070) or (100757075) or (100759374) or (100755966)

56. Cytidine deaminase, EC 3.5.4.5
   Cytidine + H2O + H+ => Ammonium + Uridine  (cytoplasm)
   Genes: (100754972) or (100689250)

57. ATP:cytidine 5'-phosphotransferase, EC 2.7.1.213, 2.7.1.48
   ATP + Cytidine => ADP + Cytidine 5'-Monophosphate + H+  (cytoplasm)
   Genes: (100760992) or (100754740)

58. Cytidylate kinase (CMP), EC 2.7.4.14, 2.7.4.25
   ATP + Cytidine 5'-Monophosphate <=> ADP + Cytidine-5'-DIphosphate  (cytoplasm)
   Genes: 100758717

59. Pyruvate kinase(4), EC 2.7.1.40
   Cytidine-5'-DIphosphate + H+ + Phosphoenolpyruvate => Cytidine-5'-Triphosphate + Pyruvate  (cytoplasm)
   Genes: 100755461

60. Nucleoside-diphosphate kinase (ATP:CDP), EC 2.7.4.6
   ATP + Cytidine-5'-DIphosphate <=> ADP + Cytidine-5'-Triphosphate  (cytoplasm)
   Genes: (100752009) or (100765914 and 100765627) or (100763307) or (100762945)

61. Nucleoside triphosphate pyrophosphorylase (itp), EC 3.6.1.-, 3.6.1.8, 3.6.1.9
   H2O + Iinosine-5'-Triphosphate => H+ + Inosine-5'-Monophosphate + Diphosphate  (cytoplasm)
   Genes: 100768122

62. Nucleoside diphosphatase  ADP, EC 3.1.3.2, 3.6.1.15, 3.6.1.5, 3.6.1.53, 3.6.1.9
   ADP + H2O => AMP + H+ + Orthophosphate  (cytoplasm)
   Genes: (100762593) or (100772668) or (107977004)

63. Adenylate kinase, EC 2.7.4.3
   AMP + ATP <=> 2 ADP  (cytoplasm)
   Genes: (100760489) or (100759346) or (100761703) or (100756723)

64. Nicotinate-nucleotide adenylyltransferase, EC 2.7.7.1, 2.7.7.18
   ATP + H+ + Nicotinate D-Ribonucleotide => Deamino-Nad+ + Diphosphate  (cytoplasm)
   Genes: (103160971) or (100761270) or (100771233)

65. 5'-nucleotidase (dAMP), EC 3.1.3.5, 3.1.3.89
   Deoxyadenosine Monophosphate + H2O => 2-Deoxyadenosine + Orthophosphate  (cytoplasm)
   Genes: (100765193) or (100757075) or (100755966) or (100772070) or (100768928) or (100759374)

66. Deoxyadenosine deaminase, EC 3.5.4.4
   2-Deoxyadenosine + H2O + H+ => Deoxyinosine + Ammonium  (cytoplasm)
   Genes: 100756254

67. 5'-nucleotidase (AMP), EC 3.1.3.5
   AMP + H2O => Adenosine + Orthophosphate  (cytoplasm)
   Genes: (100765193) or (100755966) or (100757075) or (100772070) or (100768928)

68. Adenosine deaminase, EC 3.5.4.4
   Adenosine + H2O + H+ => Inosine + Ammonium  (cytoplasm)
   Genes: 100756254

69. Adenosine kinase, EC 2.7.1.20, 2.7.1.74
   Adenosine + ATP => ADP + AMP + H+  (cytoplasm)
   Genes: 100736551

70. 5'-nucleotidase (dGMP), EC 3.1.3.5, 3.1.3.89
   Dgmp + H2O => Deoxyguanosine + Orthophosphate  (cytoplasm)
   Genes: (100765193) or (100757075) or (100755966) or (100772070) or (100768928) or (100759374)

71. 5'-nucleotidase (XMP), EC 3.1.3.5
   H2O + Xanthylic Acid => Orthophosphate + Xanthosine  (cytoplasm)
   Genes: (100765193) or (100757075) or (100755966) or (100772070) or (100768928) or (100759374)

72. ADPribose diphosphatase, EC 3.6.1.13
   Adenosine-5'-Diphosphate-Ribose + H2O => AMP + 2 H+ + Alpha-D-Ribose 5-Phosphate  (cytoplasm)
   Genes: 100772118

73. 5'-nucleotidase (dCMP), EC 3.1.3.5, 3.1.3.89
   Deoxycytidylic Acid + H2O => Deoxycytidine + Orthophosphate  (cytoplasm)
   Genes: (100755966) or (100757075) or (100766612) or (100772070) or (100768928) or (100759374)

74. Deoxycytidine deaminase, EC 3.5.4.5
   Deoxycytidine + H2O + H+ => Deoxyuridine + Ammonium  (cytoplasm)
   Genes: (100754972) or (100689250)

75. Deoxyuridine kinase (ATP:Deoxyuridine), EC 2.7.1.145, 2.7.1.21
   ATP + Deoxyuridine => ADP + Deoxyuridine-5'-Monophosphate + H+  (cytoplasm)
   Genes: (100689285) or (100766785)

76. 5'-nucleotidase (dUMP), EC 3.1.3.5, 3.1.3.89
   Deoxyuridine-5'-Monophosphate + H2O => Deoxyuridine + Orthophosphate  (cytoplasm)
   Genes: (100757075) or (100768928)

77. Thymidylate synthase, EC 2.1.1.45
   Deoxyuridine-5'-Monophosphate + 5,10-Methylenetetrahydrofolate => 7,8-Dihydrofolate + Deoxythymidine-5'-Phosphate  (cytoplasm)
   Genes: 100754276

78. DTMP kinase, EC 2.7.4.12, 2.7.4.13, 2.7.4.9
   ATP + Deoxythymidine-5'-Phosphate => ADP + Deoxythymidine-5'-Diphosphate  (cytoplasm)
   Genes: 100755252

79. 5'-nucleotidase (dTMP), EC 3.1.3.35, 3.1.3.5, 3.1.3.89
   Deoxythymidine-5'-Phosphate + H2O => Orthophosphate + Thymidine  (cytoplasm)
   Genes: (100757075) or (100765193) or (100772070) or (100768928) or (100759374) or (100755966)

80. Thymidine kinase (ATP:thymidine), EC 2.7.1.145, 2.7.1.21
   ATP + Thymidine => ADP + Deoxythymidine-5'-Phosphate + H+  (cytoplasm)
   Genes: (100766785) or (100689285)

Genes: 100756254, 100761703, 100768368, 100767272, 100770498, 100773811, 100756132, 100764561, 100768998, 100751372, 100765958, 100754972, 100689250, 100760992, 100754740, 100689285, 100766785, 100772822, 100769238, 100772356, 100755503, 100757969, 100752423, 100754759, 100768699, 100760443, 100757075, 100753496, 100768122, 100774584, 100774886, 100759944, 100689193, 100760222, 100770327, 100774969, 100754362, 100762910, 100775064, 100751551, 100759696, 100750420, 100753277, 100756511, 100755939, 100752813, 100765436, 100755315, 100766007, 100762641, 100764811, 100762580, 100752663, 100758277, 100757152, 100763963, 100762593, 100772668, 107977004, 100755461, 100766626, 100768429, 100761591, 100752542, 100751347, 100760489, 100759346, 100756723, 100765665, 100770439, 100755252, 100757729, 100769768, 100752009, 100765914, 100765627, 100763307, 100762945, 103160971, 100761270, 100771233, 100768928, 100758717, 100755987, 100765193, 100772070, 100759374, 100755966, 100772118, 100736551, 100766612, 100754276, 100772950, 100752057, 100768603, 100751771, 100763881, 100764380